AGORA2 Escherichia coli EC1863, a genome-scale metabolic model of Escherichia coli EC1863: subsystems with one or two reactions

Polycyclic aromatic hydrocarbon degradation
1. Salicylate hydroxylase (EC 1.14.13.1)
   1-Hydroxy-2-naphthoate + 2 H+ + NADH + O2 -> 1,2-Naphthalenediol + CO2 + H2O + NAD+  (cytosol)
   Genes: WP_000170147.1
2. salicylate,NADH:oxygen oxidoreductase (1-hydroxylating, decarboxylating), EC 1.14.13.1
   H+ + NADH + O2 + Salicylic acid, o-Hydroxybenzoic acid -> Catechol + CO2 + H2O + NAD+  (cytosol)
   Genes: WP_000170147.1

Zeatin biosynthesis
1. 2-Isopentenyl-diphosphate:ATP delta2-isopentenyltransferase
   ATP + Dimethylallyl diphosphate + H+ <-> Isopentenyladenosine-5-triphosphate + Diphosphate  (cytosol)
   Genes: WP_000764731.1 or ECEC1863_RS07555
2. 2-Isopentenyl-diphosphate:ADP delta2-isopentenyltransferase
   ADP + Dimethylallyl diphosphate + H+ <-> Isopnetenyladenosine-5-diphosphate + Diphosphate  (cytosol)
   Genes: ECEC1863_RS07555 or WP_000764731.1

Toluene degradation
1. (3S)-3-Hydroxyacyl-CoA:NAD+ oxidoreductase
   (Hydroxymethylphenyl)succinyl-CoA + NAD+ <-> Benzoylsuccinyl-CoA + H+ + NADH  (cytosol)
   Genes: ECEC1863_RS11785 or ECEC1863_RS04020
2. 4-Carboxymethyl-4-methylbut-2-en-1,4-olide methylmutase
   4-Methylmuconolactone <-> 3-Methylmuconolactone  (cytosol)
   Genes: WP_001295318.1

Carbon fixation pathways in prokaryotes
1. 3-Hydroxypropionyl-CoA hydro-lyase
   3-hydroxypropanoyl-CoA(4-) <-> H2O + acryloyl-CoA(4-)  (cytosol)
   Genes: (ECEC1863_RS04020 or ECEC1863_RS11785) or (ECEC1863_RS14945 or WP_001069467.1)

Glycine, serine and threonine metabolism
1. 2-Aminobut-2-enoate aminohydrolase (spontaneous)
   2-Aminobut-2-enoate + H2O <-> 2-Oxobutanoate + Ammonium  (cytosol)
   Genes: ECEC1863_RS14470

Atrazine degradation
1. biuret amidohydrolase
   Biuret + H2O <-> Allophanate + Ammonium  (cytosol)
   Genes: WP_000114984.1 or ECEC1863_RS07085
2. Biuret amidohydrolase
   Biuret + H2O + H+ <-> CO2 + Ammonium + Urea  (cytosol)
   Genes: ECEC1863_RS07085 or WP_000114984.1

Transport, extracellular
1. Benzamide diffusion extracellular to periplasm
   Benzamide [extracellular space] <-> Benzamide [periplasm]

C5-branched dibasic acid metabolism
1. (3S)-citryl-CoA oxaloacetate-lyase (acetyl-CoA-forming)
   (3S)-Citryl-CoA <-> Acetyl-CoA + H+ + Oxaloacetate  (cytosol)
   Genes: WP_000478717.1 or ECEC1863_RS19270

Oxidative phosphorylation
1. Cytochrome c peroxidase, EC 1.11.1.5
   2 Ferrocytochrome C + Hydrogen peroxide + 2 H+ -> 2 Ferricytochrome c + 2 H2O  (cytosol)
   Genes: WP_000784815.1
2. Inorganic Diphosphatase, EC 3.6.1.1
   H2O + Diphosphate -> H+ + 2 phosphate  (cytosol)
   Genes: WP_000055075.1 or ECEC1863_RS02040

Steroid metabolism
1. 3alpha,7alpha,24-trihydroxy-5beta-cholestanoyl-CoA oxidoreductase (NAD)
   25(S)-trihydroxycoprostanoyl-CoA + NAD+ <-> 3a,7a-Dihydroxy-5b-24-oxocholestanoyl-CoA + H+ + NADH  (cytosol)
   Genes: ECEC1863_RS11785 or ECEC1863_RS04020
2. 11-Deoxycorticosterone ketol-isomerase
   11-deoxycorticosterone <-> 20-Hydroxy-3-oxopregn-4-en-21-al  (cytosol)
   Genes: WP_001033899.1 or ECEC1863_RS09445

Biosynthesis of siderophore group nonribosomal peptides
1. isochorismatase, EC 3.3.2.1
   H2O + Isochorismate -> 2,3-Dihydro-2,3-dihydroxybenzoate + Pyruvate  (cytosol)
   Genes: ECEC1863_RS22695 or WP_000891621.1
2. 2,3-dihydro-2,3-dihydroxybenzoate dehydrogenase, EC 1.3.1.28
   2,3-Dihydro-2,3-dihydroxybenzoate + NAD+ <-> 2,3-Dihydroxybenzoate + H+ + NADH  (cytosol)
   Genes: ECEC1863_RS22690

Polyketide sugar unit biosynthesis
1. CDP-4-dehydro-3,6-dideoxy-D-glucose:NAD+ 3-oxydoreductase
   CDP-4-dehydro-3-6-dideoxy-D-glucose + H2O + NAD+ <-> CDP-4-dehydro-6-deoxy-D-glucose + H+ + NADH  (cytosol)
   Genes: WP_000643340.1 or WP_000667043.1
2. CDP-4-dehydro-3,6-dideoxy-D-glucose:NADP+ 3-oxydoreductase
   CDP-4-dehydro-3-6-dideoxy-D-glucose + H2O + NADP+ <-> CDP-4-dehydro-6-deoxy-D-glucose + H+ + NADPH  (cytosol)
   Genes: WP_000667043.1 or WP_000643340.1

Nicotine degradation
1. 2,3-Dimethylmalate pyruvate-lyase
   2,3-Dimethylmalate <-> Propionate + Pyruvate  (cytosol)
   Genes: WP_000640002.1

Diterpenoid biosynthesis
1. (Gibberellin-9),2-oxoglutarate:oxygen oxidoreductase (3beta-hydroxylating)
   2-Oxoglutarate + Gibberellin A9 + O2 <-> CO2 + Gibberellin A4 + Succinate  (cytosol)
   Genes: WP_000004024.1
2. (Gibberellin-20),2-oxoglutarate:oxygen oxidoreductase (3beta-hydroxylating)
   2-Oxoglutarate + Gibberellin 20 + O2 -> CO2 + Gibberellin 1 + Succinate  (cytosol)
   Genes: WP_000004024.1

Heparan sulfate degradation
1. B-galactosidase (Lactulose)
   H2O + Lactulose -> D-Fructose + D-Galactose  (cytosol)
   Genes: 1005548.3.191_12.peg or 1005548.3.3585_12.peg

tRNA Charging
1. glutamyl-tRNA reductase, EC 1.2.1.70
   L-Glutamyl-tRNA(Glu) + H+ + NADPH -> L-Glutamate 1-semialdehyde + NADP+ + tRNA (Glu)  (cytosol)
   Genes: ECEC1863_RS18255 or WP_001299679.1
2. Glutamyl-tRNA synthetase, EC 6.1.1.17
   ATP + L-glutamate + tRNA (Glu) -> AMP + L-Glutamyl-tRNA(Glu) + Diphosphate  (cytosol)
   Genes: ECEC1863_RS11235

Glycosphingolipid metabolism
1. Beta-Galactosidase, EC 3.2.1.23
   gibberellin A1(1-) + H2O -> GA2 + D-Galactose  (cytosol)
   Genes: WP_000177947.1 or ECEC1863_RS23850

Arachidonic acid metabolism
1. Glutathione Peroxidase, EC 1.11.1.9
   5(S)-HPETE(1-) + 2 Reduced glutathione -> 5(S)-HETE + Oxidized glutathione + H2O  (cytosol)
   Genes: WP_001154193.1 or ECEC1863_RS15650

Bile acid synthesis
1. Propanoyl Coenzyme A C-Acyltransferase cytosolic
   3a,7a-Dihydroxy-5b-24-oxocholestanoyl-CoA + CoA -> chenodeoxycholoyl coenzyme a + Propanoyl-CoA  (cytosol)
   Genes: ECEC1863_RS23860 or WP_001301800.1
2. Alcohol Dehydrogenase Bile Acid Biosynthesis
   NAD+ + 5beta-cholestane-3alpha,7alpha,26-triol <-> H+ + NADH + 3alpha,7alpha-dihydroxy-5beta-cholestan-26-al  (cytosol)
   Genes: ECEC1863_RS05525 or ECEC1863_RS18115 or WP_000737331.1 or ECEC1863_RS16820 or ECEC1863_RS23935 or ECEC1863_RS01875

Histone phosphorylation
1. [Protein]-L-serine epimerase
   Protein serine <-> [Protein]-D-serine  (cytosol)
   Genes: WP_000201819.1 or ECEC1863_RS03390
2. ATP:protein-L-histidine N(pi)-phosphotransferase
   ATP + Protein histidine -> ADP + H+ + Protein N-pros-phosphohistidine  (cytosol)
   Genes: WP_000095707.1 or ECEC1863_RS12000 or ECEC1863_RS07865

Limonene and pinene degradation
1. cis-2-Methyl-5-isopropylhexa-2,5-dienal dehydrogenase
   cis-2-Methyl-5-isopropylhexa-2,5-dienal + H2O + NAD+ <-> cis-2-Methyl-5-isopropylhexa-2,5-dienoic acid + 2 H+ + NADH  (cytosol)
   Genes: ECEC1863_RS06460 or WP_000799956.1
2. trans-2-Methyl-5-isopropylhexa-2,5-dienal dehydrogenase
   H2O + NAD+ + trans-2-Methyl-5-isopropylhexa-2,5-dienal <-> 2 H+ + NADH + trans-2-Methyl-5-isopropylhexa-2,5-dienoic acid  (cytosol)
   Genes: WP_000799956.1 or ECEC1863_RS06460

D-Arginine and D-ornithine metabolism
1. Ornithine racemase
   Ornithine <-> D-ornithinium(1+)  (cytosol)
   Genes: ECEC1863_RS04020 or ECEC1863_RS11785

Cyanoamino acid metabolism
1. (Z)-phenylacetaldehyde-oxime hydro-lyase
   (Z)-Phenylacetaldehyde oxime <-> Benzyl cyanide + H2O  (cytosol)
   Genes: ECEC1863_RS18380 or ECEC1863_RS02910

CoA catabolism
1. (R)-Pantetheine Amidohydrolase, EC 3.5.1.92
   H2O + pantetheine -> cysteaminium + (R)-Pantothenate  (cytosol)
   Genes: ECEC1863_RS15490 or WP_000368529.1
2. ATP:Pantothenate 4-Phosphotransferase, EC 2.7.1.33
   N-[(R)-pantothenoyl]-L-cysteinate + ATP <-> N-((R)-4-Phosphopantothenoyl)-L-cysteine + ADP + H+  (cytosol)
   Genes: ECEC1863_RS03375

Lipoate metabolism
1. RE1944, EC 2.3.1.65
   ATP + Lipoate <-> lipoyl-AMP(1-) + Diphosphate  (cytosol)
   Genes: ECEC1863_RS32550

Isoquinoline alkaloid biosynthesis
1. (R)-reticuline:NADP+ oxidoreductase
   1,2-Dehydroreticulinium + NADPH <-> NADP+ + (R)-Reticuline  (cytosol)
   Genes: ECEC1863_RS05945 or WP_001143832.1
2. S-Adenosyl-L-methionine:unsaturated-phospholipid methyltransferase
   S-Adenosyl-L-methionine + Phospholipid olefinic fatty acid <-> S-Adenosyl-L-homocysteine + H+ + Phospholipid methylene fatty acid  (cytosol)
   Genes: ECEC1863_RS04075

Carbon fixation in photosynthetic organisms
1. Sedoheptulose 1,7-bisphosphate 1-phosphohydrolase
   H2O + Sedoheptulose 1,7-bisphosphate -> phosphate + Sedoheptulose 7-phosphate  (cytosol)
   Genes: ECEC1863_RS13675

Selenoamino acid metabolism
1. Se-Adenosylselenohomocysteine Hydrolase, EC 3.3.1.1
   H2O + Se-Adenosylselenohomocysteine -> Adenosine + Selenohomocysteine  (cytosol)
   Genes: WP_000891621.1
2. Selenophosphate Synthase, EC 2.7.9.3
   ATP + H2O + Selenide -> AMP + phosphate + Selenophosphate  (cytosol)
   Genes: ECEC1863_RS15390 or (WP_001302096.1 or WP_000371930.1)